# Lysine biosynthesis - Rickettsia canadensis McKiel
KEGG pathway rcm00300
Organism: Rickettsia canadensis McKiel (Prokaryotes > Bacteria > Alphaproteobacteria > Rickettsia)
Derived from the reference map by orthology, which does not show that the pathway is active here.
Class: Metabolism > Amino acid metabolism

Lysine biosynthesis, succinyl-DAP pathway, aspartate => lysine (module M00016, partly present)
1) L-Aspartate => 4-Phospho-L-aspartate. ATP + L-Aspartate <=> ADP + 4-Phospho-L-aspartate (R00480, EC 2.7.2.4). Catalysed by aspartate kinase: A1E_04825.
2) 4-Phospho-L-aspartate => L-Aspartate 4-semialdehyde. L-Aspartate 4-semialdehyde + Orthophosphate + NADP+ <=> 4-Phospho-L-aspartate + NADPH + H+ (R02291, EC 1.2.1.11). Catalysed by aspartate-semialdehyde dehydrogenase: A1E_03960.
3) L-Aspartate 4-semialdehyde => (2S,4S)-4-Hydroxy-2,3,4,5-tetrahydrodipicolinate. L-Aspartate 4-semialdehyde + Pyruvate <=> (2S,4S)-4-Hydroxy-2,3,4,5-tetrahydrodipicolinate + H2O (R10147, EC 4.3.3.7). Catalysed by 4-hydroxy-tetrahydrodipicolinate synthase: A1E_03210.
4) (2S,4S)-4-Hydroxy-2,3,4,5-tetrahydrodipicolinate => 2,3,4,5-Tetrahydrodipicolinate. 2,3,4,5-Tetrahydrodipicolinate + NAD+ + H2O <=> (2S,4S)-4-Hydroxy-2,3,4,5-tetrahydrodipicolinate + NADH + H+ (R04198, EC 1.17.1.8). Catalysed by 4-hydroxy-tetrahydrodipicolinate reductase: A1E_00755. Alternatively: 2,3,4,5-Tetrahydrodipicolinate + NADP+ + H2O <=> (2S,4S)-4-Hydroxy-2,3,4,5-tetrahydrodipicolinate + NADPH + H+ (R04199, EC 1.17.1.8). Catalysed by 4-hydroxy-tetrahydrodipicolinate reductase: A1E_00755.
5) 2,3,4,5-Tetrahydrodipicolinate => N-Succinyl-2-L-amino-6-oxoheptanedioate. Succinyl-CoA + 2,3,4,5-Tetrahydrodipicolinate + H2O <=> CoA + N-Succinyl-2-L-amino-6-oxoheptanedioate (R04365, EC 2.3.1.117). Catalysed by 2,3,4,5-tetrahydropyridine-2,6-dicarboxylate N-succinyltransferase: A1E_00850.
6) N-Succinyl-2-L-amino-6-oxoheptanedioate <=> N-Succinyl-LL-2,6-diaminoheptanedioate. Reaction R04475. No gene is listed for this step.
7) N-Succinyl-LL-2,6-diaminoheptanedioate => LL-2,6-Diaminoheptanedioate. N-Succinyl-LL-2,6-diaminoheptanedioate + H2O <=> Succinate + LL-2,6-Diaminoheptanedioate (R02734, EC 3.5.1.18). Catalysed by succinyl-diaminopimelate desuccinylase: A1E_05585.
8) LL-2,6-Diaminoheptanedioate <=> meso-2,6-Diaminoheptanedioate (R02735, EC 5.1.1.7). Catalysed by diaminopimelate epimerase: A1E_03280.
9) meso-2,6-Diaminoheptanedioate => L-Lysine. Reaction R00451. No gene is listed for this step.

Further reactions
  meso-2,6-Diaminoheptanedioate => UDP-N-acetylmuramoyl-L-alanyl-gamma-D-glutamyl-meso-2,6-diaminopimelate. ATP + UDP-N-acetylmuramoyl-L-alanyl-D-glutamate + meso-2,6-Diaminoheptanedioate <=> ADP + Orthophosphate + UDP-N-acetylmuramoyl-L-alanyl-gamma-D-glutamyl-meso-2,6-diaminopimelate (R02788, EC 6.3.2.13). Catalysed by UDP-N-acetylmuramoyl-L-alanyl-D-glutamate--2,6-diaminopimelate ligase: A1E_01845.
  UDP-N-acetylmuramoyl-L-alanyl-gamma-D-glutamyl-meso-2,6-diaminopimelate => UDP-N-acetylmuramoyl-L-alanyl-D-glutamyl-6-carboxy-L-lysyl-D-alanyl-D-alanine. ATP + UDP-N-acetylmuramoyl-L-alanyl-gamma-D-glutamyl-meso-2,6-diaminopimelate + D-Alanyl-D-alanine <=> ADP + Orthophosphate + UDP-N-acetylmuramoyl-L-alanyl-D-glutamyl-6-carboxy-L-lysyl-D-alanyl-D-alanine (R04617, EC 6.3.2.10). Catalysed by UDP-N-acetylmuramoyl-tripeptide--D-alanyl-D-alanine ligase: A1E_01850.
